Pathway: Nucleotide metabolism - Mycobacterium tuberculosis KZN 4207
KEGG pathway mtk01232
Organism: Mycobacterium tuberculosis KZN 4207 (Prokaryotes > Bacteria > Actinomycetota > Mycobacterium)
Genes are placed on KEGG's reference pathway by orthology. The organism may not use every step.
Class: Pathway map

## Deoxyribonucleotide biosynthesis, ADP/GDP/CDP/UDP => dATP/dGTP/dCTP/dUTP (module M00053, complete in this genome)
1) ADP => dADP. dADP + Thioredoxin disulfide + H2O <=> Thioredoxin + ADP (R02017, EC 1.17.4.1). Catalysed by ribonucleoside-diphosphate reductase alpha chain: TBSG_00581, TBSG_00922; ribonucleoside-diphosphate reductase beta chain: TBSG_00237, TBSG_00925, TBSG_02020.
2) dADP <=> dATP. ATP + dADP <=> ADP + dATP (R01137, EC 2.7.4.6). Catalysed by nucleoside-diphosphate kinase: TBSG_01537.
3) New starting compound: GDP => dGDP. dGDP + Thioredoxin disulfide + H2O <=> GDP + Thioredoxin (R02019, EC 1.17.4.1). Catalysed by ribonucleoside-diphosphate reductase alpha chain: TBSG_00581, TBSG_00922; ribonucleoside-diphosphate reductase beta chain: TBSG_00237, TBSG_00925, TBSG_02020.
4) dGDP <=> dGTP. ATP + dGDP <=> ADP + dGTP (R01857, EC 2.7.4.6). Catalysed by nucleoside-diphosphate kinase: TBSG_01537.
5) New starting compound: CDP => dCDP. dCDP + Thioredoxin disulfide + H2O <=> Thioredoxin + CDP (R02024, EC 1.17.4.1). Catalysed by ribonucleoside-diphosphate reductase alpha chain: TBSG_00581, TBSG_00922; ribonucleoside-diphosphate reductase beta chain: TBSG_00237, TBSG_00925, TBSG_02020.
6) dCDP <=> dCTP. ATP + dCDP <=> ADP + dCTP (R02326, EC 2.7.4.6). Catalysed by nucleoside-diphosphate kinase: TBSG_01537.
7) New starting compound: UDP <=> dUDP. dUDP + Thioredoxin disulfide + H2O <=> Thioredoxin + UDP (R02018, EC 1.17.4.1). Catalysed by ribonucleoside-diphosphate reductase alpha chain: TBSG_00581, TBSG_00922; ribonucleoside-diphosphate reductase beta chain: TBSG_00237, TBSG_00925, TBSG_02020.
8) dUDP <=> dUTP. ATP + dUDP <=> ADP + dUTP (R02331, EC 2.7.4.6). Catalysed by nucleoside-diphosphate kinase: TBSG_01537.

## Pyrimidine deoxyribonucleotide biosynthesis, UDP => dTTP (module M00938, complete in this genome)
1) UDP <=> dUDP. Reaction R02018 (TBSG_00581, TBSG_00922, TBSG_00237, TBSG_00925, TBSG_02020), as in step 7 of module M00053.
2) dUDP <=> dUTP. Reaction R02331 (TBSG_01537), as in step 8 of module M00053.
3) dUTP => dUMP. dUTP + H2O <=> dUMP + Diphosphate (R02100, EC 3.6.1.23). Catalysed by dUTP diphosphatase: TBSG_01287.
4) dUMP => dTMP. dUMP + 5,10-Methylenetetrahydrofolate <=> Dihydrofolate + dTMP (R02101, EC 2.1.1.45). Catalysed by thymidylate synthase: TBSG_01221. Alternatively: 5,10-Methylenetetrahydrofolate + dUMP + NADPH + H+ <=> Tetrahydrofolate + dTMP + NADP+ (R06613, EC 2.1.1.148). Catalysed by thymidylate synthase (FAD): TBSG_01231.
5) dTMP => dTDP. ATP + dTMP <=> ADP + dTDP (R02094, EC 2.7.4.9). Catalysed by dTMP kinase: TBSG_03318.
6) dTDP <=> dTTP. ATP + dTDP <=> ADP + dTTP (R02093, EC 2.7.4.6). Catalysed by nucleoside-diphosphate kinase: TBSG_01537.

## Guanine ribonucleotide biosynthesis, IMP => GDP,GTP (module M00050, complete in this genome)
1) IMP => Xanthosine 5'-phosphate. IMP + NAD+ + H2O <=> Xanthosine 5'-phosphate + NADH + H+ (R01130, EC 1.1.1.205). Catalysed by IMP dehydrogenase: TBSG_03483, TBSG_03484.
2) Xanthosine 5'-phosphate => GMP. ATP + Xanthosine 5'-phosphate + Ammonia <=> AMP + Diphosphate + GMP (R01230, EC 6.3.5.2). Catalysed by GMP synthase (glutamine-hydrolysing): TBSG_03469. Alternatively: ATP + Xanthosine 5'-phosphate + L-Glutamine + H2O <=> AMP + Diphosphate + GMP + L-Glutamate (R01231, EC 6.3.5.2). Catalysed by GMP synthase (glutamine-hydrolysing): TBSG_03469.
3) GMP <=> GDP. ATP + GMP <=> ADP + GDP (R00332, EC 2.7.4.8). Catalysed by guanylate kinase: TBSG_02604.
4) GDP <=> GTP. ATP + GDP <=> ADP + GTP (R00330, EC 2.7.4.6). Catalysed by nucleoside-diphosphate kinase: TBSG_01537.

## Pyrimidine ribonucleotide biosynthesis, UMP => UDP/UTP,CDP/CTP (module M00052, complete in this genome)
1) UMP <=> UDP. ATP + UMP <=> ADP + UDP (R00158, EC 2.7.4.22). Catalysed by uridylate kinase: TBSG_01097.
2) UDP <=> UTP. ATP + UDP <=> ADP + UTP (R00156, EC 2.7.4.6). Catalysed by nucleoside-diphosphate kinase: TBSG_01537.
3) UTP => CTP. ATP + UTP + Ammonia <=> ADP + Orthophosphate + CTP (R00571, EC 6.3.4.2). Catalysed by CTP synthase: TBSG_02309. Alternatively: ATP + UTP + L-Glutamine + H2O <=> ADP + Orthophosphate + CTP + L-Glutamate (R00573, EC 6.3.4.2). Catalysed by CTP synthase: TBSG_02309.
4) CTP <=> CDP. ATP + CDP <=> ADP + CTP (R00570, EC 2.7.4.6). Catalysed by nucleoside-diphosphate kinase: TBSG_01537.

## Adenine ribonucleotide biosynthesis, IMP => ADP,ATP (module M00049, complete in this genome)
1) IMP => N6-(1,2-Dicarboxyethyl)-AMP. GTP + IMP + L-Aspartate <=> GDP + Orthophosphate + N6-(1,2-Dicarboxyethyl)-AMP (R01135, EC 6.3.4.4). Catalysed by adenylosuccinate synthase: TBSG_00364.
2) N6-(1,2-Dicarboxyethyl)-AMP => AMP. N6-(1,2-Dicarboxyethyl)-AMP <=> Fumarate + AMP (R01083, EC 4.3.2.2). Catalysed by adenylosuccinate lyase: TBSG_00797.
3) AMP <=> ADP. ATP + AMP <=> 2 ADP (R00127, EC 2.7.4.3). Catalysed by adenylate kinase: TBSG_00751.
4) ADP <=> ATP. ATP + NDP <=> ADP + Nucleoside triphosphate (R00331, EC 2.7.4.6). Catalysed by nucleoside-diphosphate kinase: TBSG_01537.

## Further reactions
  Adenosine => Inosine. Adenosine + H2O <=> Inosine + Ammonia (R01560, EC 3.5.4.4). Catalysed by adenosine deaminase: TBSG_03385; purine-nucleoside/S-methyl-5'-thioadenosine phosphorylase / adenosine deaminase: TBSG_01843.
  Inosine <=> Hypoxanthine. Inosine + Orthophosphate <=> Hypoxanthine + alpha-D-Ribose 1-phosphate (R01863, EC 2.4.2.1). Catalysed by purine-nucleoside phosphorylase: TBSG_03378; purine-nucleoside/S-methyl-5'-thioadenosine phosphorylase / adenosine deaminase: TBSG_01843.
  Guanosine <=> Guanine. Guanosine + Orthophosphate <=> Guanine + alpha-D-Ribose 1-phosphate (R02147, EC 2.4.2.1). Catalysed by purine-nucleoside phosphorylase: TBSG_03378; purine-nucleoside/S-methyl-5'-thioadenosine phosphorylase / adenosine deaminase: TBSG_01843.
  Adenine <=> AMP. AMP + Diphosphate <=> Adenine + 5-Phospho-alpha-D-ribose 1-diphosphate (R00190, EC 2.4.2.7). Catalysed by adenine phosphoribosyltransferase: TBSG_01399.
  Hypoxanthine => IMP. IMP + Diphosphate <=> Hypoxanthine + 5-Phospho-alpha-D-ribose 1-diphosphate (R01132, EC 2.4.2.8). Catalysed by hypoxanthine phosphoribosyltransferase: TBSG_03686.
  GMP => IMP. IMP + Ammonia + NADP+ <=> GMP + NADPH + H+ (R01134, EC 1.7.1.7). Catalysed by GMP reductase: TBSG_02162.
  dGTP => Deoxyguanosine. dGTP + H2O <=> Deoxyguanosine + Triphosphate (R01856, EC 3.1.5.1). Catalysed by dGTPase: TBSG_01643.
  Deoxyguanosine <=> Guanine. Deoxyguanosine + Orthophosphate <=> Guanine + 2-Deoxy-D-ribose 1-phosphate (R01969, EC 2.4.2.1). Catalysed by purine-nucleoside phosphorylase: TBSG_03378.
  Guanine => GMP. GMP + Diphosphate <=> Guanine + 5-Phospho-alpha-D-ribose 1-diphosphate (R01229, EC 2.4.2.8). Catalysed by hypoxanthine phosphoribosyltransferase: TBSG_03686.
  dGMP <=> dGDP. ATP + dGMP <=> ADP + dGDP (R02090, EC 2.7.4.8). Catalysed by guanylate kinase: TBSG_02604.
  Uracil => UMP. UMP + Diphosphate <=> Uracil + 5-Phospho-alpha-D-ribose 1-diphosphate (R00966, EC 2.4.2.9). Catalysed by uracil phosphoribosyltransferase: TBSG_03380; pyrimidine operon attenuation protein / uracil phosphoribosyltransferase: TBSG_02614.
  CMP <=> CDP. ATP + CMP <=> ADP + CDP (R00512, EC 2.7.4.25). Catalysed by CMP/dCMP kinase: TBSG_02295.
  Cytidine => Uridine. Cytidine + H2O <=> Uridine + Ammonia (R01878, EC 3.5.4.5). Catalysed by cytidine deaminase: TBSG_03387.
  dUMP => dUDP. ATP + dUMP <=> ADP + dUDP (R02098, EC 2.7.4.9). Catalysed by dTMP kinase: TBSG_03318.
  dCMP <=> dCDP. ATP + dCMP <=> ADP + dCDP (R01665, EC 2.7.4.25). Catalysed by CMP/dCMP kinase: TBSG_02295.
  Deoxycytidine => Deoxyuridine. Deoxycytidine + H2O <=> Deoxyuridine + Ammonia (R02485, EC 3.5.4.5). Catalysed by cytidine deaminase: TBSG_03387.
  dCTP => dUTP. dCTP + H2O <=> dUTP + Ammonia (R02325, EC 3.5.4.13). Catalysed by dCTP deaminase: TBSG_00328.
  Thymidine <=> Thymine. Thymidine + Orthophosphate <=> Thymine + 2-Deoxy-D-ribose 1-phosphate (R01570, EC 2.4.2.4). Catalysed by thymidine phosphorylase: TBSG_03386.
  dTTP => dTMP. dTTP + H2O <=> dTMP + Diphosphate (R11323, EC 3.6.1.9, 3.6.1.-). Catalysed by nucleoside triphosphate diphosphatase: TBSG_02986; nucleoside triphosphate pyrophosphatase: TBSG_03353.
  Inosine => Hypoxanthine. Inosine + H2O <=> Hypoxanthine + D-Ribose (R01770, EC 3.2.2.1). Catalysed by purine nucleosidase: TBSG_03465.
  Adenosine <=> AMP. ATP + Adenosine <=> ADP + AMP (R00185, EC 2.7.1.20). Catalysed by adenosine kinase: TBSG_01790.
  Adenosine => Adenine. Adenosine + H2O <=> Adenine + D-Ribose (R01245, EC 3.2.2.1). Catalysed by purine nucleosidase: TBSG_03465.
  Adenosine <=> Adenine. Adenosine + Orthophosphate <=> Adenine + alpha-D-Ribose 1-phosphate (R01561, EC 2.4.2.1). Catalysed by purine-nucleoside phosphorylase: TBSG_03378; purine-nucleoside/S-methyl-5'-thioadenosine phosphorylase / adenosine deaminase: TBSG_01843.
  Xanthine => Xanthosine 5'-phosphate. Xanthosine 5'-phosphate + Diphosphate <=> Xanthine + 5-Phospho-alpha-D-ribose 1-diphosphate (R02142, EC 2.4.2.8). Catalysed by hypoxanthine phosphoribosyltransferase: TBSG_03686.
  Xanthosine => Xanthine. Xanthosine + H2O <=> Xanthine + D-Ribose (R02143, EC 3.2.2.1). Catalysed by purine nucleosidase: TBSG_03465.
  Xanthosine <=> Xanthine. Xanthosine + Orthophosphate <=> Xanthine + alpha-D-Ribose 1-phosphate (R02297, EC 2.4.2.1). Catalysed by purine-nucleoside phosphorylase: TBSG_03378.
  ATP => AMP. ATP + H2O <=> AMP + Diphosphate (R00087, EC 3.6.1.9). Catalysed by nucleoside triphosphate diphosphatase: TBSG_02986.
  GTP => GMP. GTP + H2O <=> GMP + Diphosphate (R00426, EC 3.6.1.9). Catalysed by nucleoside triphosphate diphosphatase: TBSG_02986.
  UTP => UMP. UTP + H2O <=> UMP + Diphosphate (R00662, EC 3.6.1.9, 3.6.1.-). Catalysed by nucleoside triphosphate diphosphatase: TBSG_02986; nucleoside triphosphate pyrophosphatase: TBSG_03353.
  CTP => CMP. CTP + H2O <=> CMP + Diphosphate (R00515, EC 3.6.1.9, 3.6.1.-). Catalysed by nucleoside triphosphate diphosphatase: TBSG_02986; nucleoside triphosphate pyrophosphatase: TBSG_03353.
  Guanosine => Guanine. Guanosine + H2O <=> Guanine + D-Ribose (R01677, EC 3.2.2.1). Catalysed by purine nucleosidase: TBSG_03465.
  XTP => Xanthosine 5'-phosphate. XTP + H2O <=> Xanthosine 5'-phosphate + Diphosphate (R02720, EC 3.6.1.66). Catalysed by XTP/dITP diphosphohydrolase: TBSG_02651.
  dIDP <=> dITP. ATP + dIDP <=> ADP + dITP (R03530, EC 2.7.4.6). Catalysed by nucleoside-diphosphate kinase: TBSG_01537.
  dITP => 2'-Deoxyinosine 5'-phosphate. dITP + H2O <=> 2'-Deoxyinosine 5'-phosphate + Diphosphate (R03531, EC 3.6.1.66). Catalysed by XTP/dITP diphosphohydrolase: TBSG_02651.
  Deoxyinosine <=> Hypoxanthine. Deoxyinosine + Orthophosphate <=> Hypoxanthine + 2-Deoxy-D-ribose 1-phosphate (R02748, EC 2.4.2.1). Catalysed by purine-nucleoside phosphorylase: TBSG_03378.
  IDP <=> ITP. ATP + IDP <=> ADP + ITP (R00722, EC 2.7.4.6). Catalysed by nucleoside-diphosphate kinase: TBSG_01537.
  dAMP <=> dADP. ATP + dAMP <=> ADP + dADP (R01547, EC 2.7.4.3). Catalysed by adenylate kinase: TBSG_00751.
  Deoxyadenosine => Deoxyinosine. Deoxyadenosine + H2O <=> Deoxyinosine + Ammonia (R02556, EC 3.5.4.4). Catalysed by adenosine deaminase: TBSG_03385.
  Deoxyadenosine <=> Adenine. Deoxyadenosine + Orthophosphate <=> Adenine + 2-Deoxy-D-ribose 1-phosphate (R02557, EC 2.4.2.1). Catalysed by purine-nucleoside phosphorylase: TBSG_03378.

## Modules complete in this genome
  Adenine ribonucleotide biosynthesis, IMP => ADP,ATP (M00049)
  Guanine ribonucleotide biosynthesis, IMP => GDP,GTP (M00050)
  Pyrimidine ribonucleotide biosynthesis, UMP => UDP/UTP,CDP/CTP (M00052)
  Deoxyribonucleotide biosynthesis, ADP/GDP/CDP/UDP => dATP/dGTP/dCTP/dUTP (M00053)
  Pyrimidine deoxyribonucleotide biosynthesis, UDP => dTTP (M00938)
